Pathway: Pyruvate metabolism - Legionella pneumophila subsp. pneumophila ATCC 43290 (serogroup 12)
KEGG pathway lpe00620
Organism: Legionella pneumophila subsp. pneumophila ATCC 43290 (serogroup 12) (Prokaryotes > Bacteria > other Gammaproteobacteria > Legionella)
Projected from a reference pathway through KEGG orthologs, so not all of it need apply to this organism.
Class: Metabolism > Carbohydrate metabolism

## Pyruvate oxidation, pyruvate => acetyl-CoA (module M00307, complete in this genome)
1. Pyruvate + Thiamin diphosphate => 2-(alpha-Hydroxyethyl)thiamine diphosphate. Pyruvate + Thiamin diphosphate <=> 2-(alpha-Hydroxyethyl)thiamine diphosphate + CO2 (R00014, EC 1.2.4.1). Catalysed by pyruvate dehydrogenase E1 component: lp12_1442.
2. 2-(alpha-Hydroxyethyl)thiamine diphosphate + Enzyme N6-(lipoyl)lysine <=> [Dihydrolipoyllysine-residue acetyltransferase] S-acetyldihydrolipoyllysine + Thiamin diphosphate (R03270, EC 1.2.4.1). Catalysed by pyruvate dehydrogenase E1 component: lp12_1442.
3. [Dihydrolipoyllysine-residue acetyltransferase] S-acetyldihydrolipoyllysine <=> Acetyl-CoA + Enzyme N6-(dihydrolipoyl)lysine. Acetyl-CoA + Enzyme N6-(dihydrolipoyl)lysine <=> CoA + [Dihydrolipoyllysine-residue acetyltransferase] S-acetyldihydrolipoyllysine (R02569, EC 2.3.1.12). Catalysed by pyruvate dehydrogenase E2 component (dihydrolipoyllysine-residue acetyltransferase): lp12_1441.
Alternative to steps 1-3: Pyruvate => Acetyl-CoA. Pyruvate + CoA + NAD+ <=> Acetyl-CoA + CO2 + NADH + H+ (R00209, EC 1.2.1.104). Catalysed by pyruvate dehydrogenase E1 component: lp12_1442; dihydrolipoyl dehydrogenase: lp12_1440; pyruvate dehydrogenase E2 component (dihydrolipoyllysine-residue acetyltransferase): lp12_1441. Alternatively: 2 Reduced ferredoxin + Acetyl-CoA + CO2 + 2 H+ <=> 2 Oxidized ferredoxin + Pyruvate + CoA (R01196, EC 1.2.7.11). Catalysed by 2-oxoglutarate/2-oxoacid ferredoxin oxidoreductase subunit alpha: lp12_0969; 2-oxoglutarate/2-oxoacid ferredoxin oxidoreductase subunit beta: lp12_0970.
4. Enzyme N6-(dihydrolipoyl)lysine <=> Enzyme N6-(lipoyl)lysine. Enzyme N6-(dihydrolipoyl)lysine + NAD+ <=> Enzyme N6-(lipoyl)lysine + NADH + H+ (R07618, EC 1.8.1.4). Catalysed by dihydrolipoyl dehydrogenase: lp12_1440.

## Phosphate acetyltransferase-acetate kinase pathway, acetyl-CoA => acetate (module M00579, complete in this genome)
1. Acetyl-CoA <=> Acetyl phosphate. Acetyl-CoA + Orthophosphate <=> CoA + Acetyl phosphate (R00230, EC 2.3.1.8). Catalysed by phosphate acetyltransferase: lp12_2253.
2. Acetyl phosphate <=> Acetate. ATP + Acetate <=> ADP + Acetyl phosphate (R00315, EC 2.7.2.1). Catalysed by acetate kinase: lp12_2254.

## CAM (Crassulacean acid metabolism), dark (module M00168, complete in this genome)
1. Phosphoenolpyruvate + CO2 => Oxaloacetate. Orthophosphate + Oxaloacetate <=> H2O + Phosphoenolpyruvate + CO2 (R00345, EC 4.1.1.31). Catalysed by phosphoenolpyruvate carboxylase: lp12_1545.
2. Oxaloacetate <=> (S)-Malate. (S)-Malate + NAD+ <=> Oxaloacetate + NADH + H+ (R00342, EC 1.1.1.37). Catalysed by malate dehydrogenase: lp12_2345.

## Further reactions
(S)-Malate <=> Pyruvate + CO2. (S)-Malate + NADP+ <=> Pyruvate + CO2 + NADPH + H+ (R00216, EC 1.1.1.40). Catalysed by malate dehydrogenase (oxaloacetate-decarboxylating)(NADP+): lp12_0658.
Pyruvate <=> Phosphoenolpyruvate. ATP + Pyruvate + H2O <=> AMP + Phosphoenolpyruvate + Orthophosphate (R00199, EC 2.7.9.2). Catalysed by pyruvate, water dikinase: lp12_0822.
Phosphoenolpyruvate => Pyruvate. ATP + Pyruvate <=> ADP + Phosphoenolpyruvate (R00200, EC 2.7.1.40). Catalysed by pyruvate kinase: lp12_0137.
Acetyl phosphate => Acetate. Acetyl phosphate + H2O <=> Acetate + Orthophosphate (R00317, EC 3.6.1.7). Catalysed by acylphosphatase: lp12_1825.
Acetate <=> Acetyl adenylate. ATP + Acetate <=> Diphosphate + Acetyl adenylate (R00316, EC 6.2.1.1). Catalysed by acetyl-CoA synthetase: lp12_0128.
Acetyl adenylate <=> Acetyl-CoA. Acetyl adenylate + CoA <=> AMP + Acetyl-CoA (R00236, EC 6.2.1.1). Catalysed by acetyl-CoA synthetase: lp12_0128.
Acetyl-CoA => Acetoacetyl-CoA. 2 Acetyl-CoA <=> CoA + Acetoacetyl-CoA (R00238, EC 2.3.1.9). Catalysed by acetyl-CoA C-acetyltransferase: lp12_1535, lp12_1764.
(S)-Malate <=> Pyruvate. (S)-Malate + NAD+ <=> Pyruvate + CO2 + NADH + H+ (R00214, EC 1.1.1.38). Catalysed by malate dehydrogenase (oxaloacetate-decarboxylating): lp12_1217, lp12_2963.
Pyruvate => Oxaloacetate. ATP + Pyruvate + HCO3- <=> ADP + Orthophosphate + Oxaloacetate (R00344, EC 6.4.1.1). Catalysed by pyruvate carboxylase subunit A: lp12_2657; pyruvate carboxylase subunit B: lp12_0469.
Acetyl-CoA => Malonyl-CoA. ATP + Acetyl-CoA + HCO3- <=> ADP + Orthophosphate + Malonyl-CoA (R00742, EC 6.4.1.2). Catalysed by acetyl-CoA carboxylase, biotin carboxylase subunit: lp12_0465; acetyl-CoA carboxylase carboxyl transferase subunit alpha: lp12_0805; acetyl-CoA carboxylase carboxyl transferase subunit beta: lp12_1279; acetyl-CoA carboxylase biotin carboxyl carrier protein: lp12_0466.
Phosphoenolpyruvate => Pyruvate. Nucleoside triphosphate + Pyruvate <=> NDP + Phosphoenolpyruvate (R02320, EC 2.7.1.40). Catalysed by pyruvate kinase: lp12_0137.
(S)-Malate <=> Fumarate. (S)-Malate <=> Fumarate + H2O (R01082, EC 4.2.1.2). Catalysed by fumarate hydratase, class II: lp12_2926.
Ethanol <=> Acetaldehyde. Ethanol + NADP+ <=> Acetaldehyde + NADPH + H+ (R00746, EC 1.1.1.2). Catalysed by alcohol dehydrogenase (NADP+): lp12_0618.
Ethanol <=> Acetaldehyde. Ethanol + NAD+ <=> Acetaldehyde + NADH + H+ (R00754, EC 1.1.1.1). Catalysed by alcohol dehydrogenase, propanol-preferring: lp12_2484.
(R)-S-Lactoylglutathione => (R)-Lactate. (R)-S-Lactoylglutathione + H2O <=> Glutathione + (R)-Lactate (R01736, EC 3.1.2.6). Catalysed by hydroxyacylglutathione hydrolase: lp12_1232.
(R)-S-Lactoylglutathione <=> Methylglyoxal. (R)-S-Lactoylglutathione <=> Glutathione + Methylglyoxal (R02530, EC 4.4.1.5). Catalysed by lactoylglutathione lyase: lp12_1821.

## Modules complete in this genome
Phosphate acetyltransferase-acetate kinase pathway, acetyl-CoA => acetate (M00579)
CAM (Crassulacean acid metabolism), dark (M00168)
Pyruvate oxidation, pyruvate => acetyl-CoA (M00307)
